AGORA2 Mycobacterium abscessus 9808: Histidine metabolism
Organism: Mycobacterium abscessus 9808
13 reactions and 22 genes.
Reactions are grouped by the subsystem they have in other AGORA2 strains.

1. ATP phosphoribosyltransferase, EC 2.4.2.17
   ATP + 5-Phospho-alpha-D-ribose 1-diphosphate -> Diphosphate + 1-(5-Phosphoribosyl)-ATP  (cytoplasm)
   Genes: 1246644.3.2887_1.peg
   MetaNetX MNXR68424

2. phosphoribosyl-ATP pyrophosphatase, EC 3.6.1.31
   H2O + 1-(5-Phosphoribosyl)-ATP -> H+ + Diphosphate + 1-(5-Phosphoribosyl)-AMP  (cytoplasm)
   Genes: 1246644.3.2886_4.peg
   MetaNetX MNXR4426

3. phosphoribosyl-AMP cyclohydrolase, EC 3.5.4.19
   H2O + 1-(5-Phosphoribosyl)-AMP -> 1-(5-Phosphoribosyl)-5-[(5-phosphoribosylamino)methylideneamino]imidazole-4-carboxamide  (cytoplasm)
   Genes: 1246644.3.3436_5.peg
   MetaNetX MNXR4424

4. 1-(5-phosphoribosyl)-5-[(5-phosphoribosylamino)methylideneamino)imidazole-4-carboxamide isomerase, EC 5.3.1.16
   1-(5-Phosphoribosyl)-5-[(5-phosphoribosylamino)methylideneamino]imidazole-4-carboxamide <-> 5-[(5-phospho-1-deoxyribulos-1-ylamino)methylideneamino]-1-(5-phosphoribosyl)imidazole-4-carboxamide  (cytoplasm)
   Genes: 1246644.3.3439_6.peg
   MetaNetX MNXR4439

5. Imidazole-glycerol-3-phosphate synthase, EC 2.4.2.-
   L-glutamine + 5-[(5-phospho-1-deoxyribulos-1-ylamino)methylideneamino]-1-(5-phosphoribosyl)imidazole-4-carboxamide -> 5-Amino-1-(5-Phospho-D-ribosyl)imidazole-4-carboxamide + D-erythro-1-(Imidazol-4-yl)glycerol 3-phosphate + L-glutamate + H+  (cytoplasm)
   Genes: 1246644.3.3440_7.peg
   MetaNetX MNXR31741

6. imidazoleglycerol-phosphate dehydratase, EC 4.2.1.19
   D-erythro-1-(Imidazol-4-yl)glycerol 3-phosphate -> H2O + 3-(Imidazol-4-yl)-2-oxopropyl phosphate  (cytoplasm)
   Genes: 1246644.3.3441_8.peg
   MetaNetX MNXR3090

7. Histidinol-phosphate aminotransferase (EC 2.6.1.9)
   2-Oxoglutarate + L-Histidinol phosphate <-> L-glutamate + 3-(Imidazol-4-yl)-2-oxopropyl phosphate  (cytoplasm)
   Genes: 1246644.3.3442_9.peg
   MetaNetX MNXR31722

8. histidinol-phosphatase, EC 3.1.3.15
   H2O + L-Histidinol phosphate -> L-Histidinol + phosphate  (cytoplasm)
   Genes: 1246644.3.1785_12.peg or 1246644.3.3438_12.peg or 1246644.3.3752_12.peg
   MetaNetX MNXR2969

9. histidinol dehydrogenase, EC 1.1.1.23
   H2O + L-Histidinol + 2 NAD+ -> 3 H+ + L-histidine + 2 NADH  (cytoplasm)
   Genes: 1246644.3.3443_15.peg
   MetaNetX MNXR2968

10. L-histidinol:NAD+ oxidoreductase
   L-Histidinol + NAD+ <-> H+ + L-Histidinal + NADH  (cytoplasm)
   Genes: D498_RS0117865
   MetaNetX MNXR58251

11. L-histidinal:NAD+ oxidoreductase
   H2O + L-Histidinal + NAD+ -> 2 H+ + L-histidine + NADH  (cytoplasm)
   Genes: D498_RS0117865
   MetaNetX MNXR59227

12. Imidazole Acetaldeyde Dehydrogenase, EC 1.2.1.3
   H2O + imidazole-4-acetaldehyde + NAD+ -> 2 H+ + imidazol-4-ylacetate + NADH  (cytoplasm)
   Genes: D498_RS0119030 or D498_RS0102915 or D498_RS0100790 or D498_RS0108885 or D498_RS0110920 or D498_RS0109455 or D498_RS0118460 or D498_RS0102335
   Rhea 31062; KEGG R04065; MetaNetX MNXR95745

13. iad[c] amidohydrolase, EC 3.5.1.4
   H2O + Indole-3-acetamide -> indole-3-acetate + Ammonium  (cytoplasm)
   Genes: D498_RS0117295 or D498_RS0118590
   MetaNetX MNXR81679

Genes: 1246644.3.2887_1.peg, 1246644.3.3443_15.peg, D498_RS0117865, 1246644.3.1785_12.peg, 1246644.3.3438_12.peg, 1246644.3.3752_12.peg, 1246644.3.3442_9.peg, 1246644.3.3440_7.peg, 1246644.3.3441_8.peg, D498_RS0119030, D498_RS0102915, D498_RS0100790, D498_RS0108885, D498_RS0110920, D498_RS0109455, D498_RS0118460, D498_RS0102335, D498_RS0117295, D498_RS0118590, 1246644.3.3436_5.peg, 1246644.3.2886_4.peg, 1246644.3.3439_6.peg